Cardiolipin Biosynthesis CL(i-13:0/a-25:0/i-22:0/i-12:0) (SMP0056855, PW057776)

Organism: Homo sapiens
Category: Disease

Description:
Cardiolipin (CL) is an important component of the inner mitochondrial membrane where it constitutes about 20% of the total lipid composition. It is essential for the optimal function of numerous enzymes that are involved in mitochondrial energy metabolism. (Wikipedia) Cardiolipin biosynthesis occurs mainly in the mitochondria, but there also exists an alternative synthesis route for CDP-diacylglycerol that takes place in the endoplasmic reticulum. This second route may supplement this pathway. All membrane-localized enzymes are coloured dark green in the image. First, dihydroxyacetone phosphate (or glycerone phosphate) from glycolysis is used by the cytosolic enzyme glycerol-3-phosphate dehydrogenase [NAD(+)] to synthesize sn-glycerol 3-phosphate. Second, the mitochondrial outer membrane enzyme glycerol-3-phosphate acyltransferase esterifies an acyl-group to the sn-1 position of sn-glycerol 3-phosphate to form 1-acyl-sn-glycerol 3-phosphate (lysophosphatidic acid or LPA). Third, the enzyme 1-acyl-sn-glycerol-3-phosphate acyltransferase converts LPA into phosphatidic acid (PA or 1,2-diacyl-sn-glycerol 3-phosphate) by esterifying an acyl-group to the sn-2 position of the glycerol backbone. PA is then transferred to the inner mitochondrial membrane to continue cardiolipin synthesis. Fourth, magnesium-dependent phosphatidate cytidylyltransferase catalyzes the conversion of PA into CDP-diacylglycerol. Fifth, CDP-diacylglycerol--glycerol-3-phosphate 3-phosphatidyltransferase synthesizes phosphatidylglycerophosphate (PGP). Sixth, phosphatidylglycerophosphatase and protein-tyrosine phosphatase dephosphorylates PGP to form phosphatidylglycerol (PG). Last, cardiolipin synthase catalyzes the synthesis of cardiolipin by transferring a phosphatidyl group from a second CDP-diacylglycerol to PG. It requires a divalent metal cation cofactor. Newly synthesized cardiolipins undergo remodeling, a process carried out by the enzyme tafazzin. A mutated tafazzin gene disrupts this post-synthetic remodeling and causes Barth syndrome (BTHS), an X-linked human disease (PMID: 16973164). BTHS patients seem to lack acyl specificity and consequently, many potential cardiolipin species can exist (PMID: 16226238).

Reactions:
1. NADH + Dihydroxyacetone phosphate + Hydrogen Ion => NAD + Glycerol 3-phosphate; enzyme: Glycerol-3-phosphate dehydrogenase [NAD(+)], cytoplasmic (GPD1)
2. Isotridecanoyl-CoA + Glycerol 3-phosphate => Coenzyme A + LPA(i-13:0/0:0); enzyme: Glycerol-3-phosphate acyltransferase 1, mitochondrial (GPAM)
3. LPA(i-13:0/0:0) + Anteisopentacosanoyl-CoA => Coenzyme A + PA(i-13:0/a-25:0); enzyme: 1-acyl-sn-glycerol-3-phosphate acyltransferase epsilon (AGPAT5)
4. Cytidine triphosphate + PA(i-13:0/a-25:0) => CDP-DG(i-13:0/a-25:0) + Pyrophosphate; enzyme: Phosphatidate cytidylyltransferase 2 (CDS2); EC 2.7.7.41
5. CDP-DG(i-13:0/a-25:0) + Glycerol 3-phosphate => Cytidine monophosphate + PGP(i-13:0/a-25:0); enzyme: CDP-diacylglycerol--glycerol-3-phosphate 3-phosphatidyltransferase, mitochondrial (PGS1); EC 2.7.8.5
6. Water + PGP(i-13:0/a-25:0) => PG(i-13:0/a-25:0) + Phosphate; enzyme: Phosphatidylglycerophosphatase and protein-tyrosine phosphatase 1 (PTPMT1)
7. PG(i-13:0/a-25:0) + CDP-DG(i-22:0/i-12:0) => Cytidine monophosphate + CL(i-13:0/a-25:0/i-22:0/i-12:0); enzyme: Cardiolipin synthase (CRLS1)

Linked pathways:
Glycolysis via Dihydroxyacetone phosphate

Proteins:
Phosphatidate cytidylyltransferase 2 (CDS2, O95674); Cardiolipin synthase (CRLS1, Q9UJA2); CDP-diacylglycerol--glycerol-3-phosphate 3-phosphatidyltransferase, mitochondrial (PGS1, Q32NB8); Glycerol-3-phosphate acyltransferase 1, mitochondrial (GPAM, Q9HCL2); Glycerol-3-phosphate dehydrogenase [NAD(+)], cytoplasmic (GPD1, P21695); Phosphatidylglycerophosphatase and protein-tyrosine phosphatase 1 (PTPMT1, Q8WUK0); 1-acyl-sn-glycerol-3-phosphate acyltransferase epsilon (AGPAT5, Q9NUQ2)

Metabolites:
Anteisopentacosanoyl-CoA; CDP-DG(i-13:0/a-25:0); CDP-DG(i-22:0/i-12:0); CL(i-13:0/a-25:0/i-22:0/i-12:0); Coenzyme A; Cytidine monophosphate; Cytidine triphosphate; Dihydroxyacetone phosphate; Glycerol 3-phosphate; Hydrogen Ion; Isotridecanoyl-CoA; LPA(i-13:0/0:0); NAD; NADH; PA(i-13:0/a-25:0); PG(i-13:0/a-25:0); PGP(i-13:0/a-25:0); Phosphate; Pyrophosphate; Water

References:
PMID 16678169, PMID 21173190, PMID 22409430, PMID 18238778, PMID 16460752, PMID 24549054, PMID 7772607, PMID 14702039, PMID 17974005